One subsystem of Path2Models BMID000000142778, a genome-scale metabolic model of Chlamydia psittaci 84/55: 9 reactions and 6 genes.
The model assigns no subsystems; reactions are grouped by the KEGG pathway of their KEGG reaction, so a group may be only a fragment of its pathway. Arrows are two-way because the pipeline did not curate directions.

1. Phosphoenolpyruvate:D-erythrose-4-phosphate C-(1-carboxyvinyl)transferase (phosphate hydrolysing, 2-carboxy-2-oxoethyl-forming), EC 2.5.1.54, 4.1.2.15
   H2O + D-erythrose 4-phosphate(2-) + phosphoenolpyruvate ⇌ 7-phospho-2-dehydro-3-deoxy-D-arabino-heptonate + phosphate  (intracellular)
   Genes: B595_0296
   KEGG R01826

2. 2-Dehydro-3-deoxy-D-arabino-heptonate 7-phosphate phosphate-lyase (cyclyzing), EC 4.2.3.4, 4.6.1.3
   (-)-3-dehydroquinate + phosphate ⇌ 7-phospho-2-dehydro-3-deoxy-D-arabino-heptonate  (intracellular)
   Genes: B595_0833
   KEGG R03083

3. 5-O-(1-Carboxyvinyl)-3-phosphoshikimate phosphate-lyase (chorismate-forming), EC 4.2.3.5
   chorismate(2-) + phosphate ⇌ 5-O-(1-carboxylatovinyl)-3-phosphonatoshikimate  (intracellular)
   Genes: B595_0832
   KEGG R01714

4. Phosphoenolpyruvate:3-phosphoshikimate 5-O-(1-carboxyvinyl)-transferase, EC 2.5.1.19
   3-phosphoshikimate + phosphoenolpyruvate ⇌ 5-O-(1-carboxylatovinyl)-3-phosphonatoshikimate + phosphate  (intracellular)
   Genes: B595_0830
   KEGG R03460

5. ATP:shikimate 3-phosphotransferase, EC 2.7.1.71
   H(+) + 3-phosphoshikimate + ADP ⇌ ATP + shikimate  (intracellular)
   Genes: B595_0831
   KEGG R02412

6. Shikimate:NADP+ 3-oxidoreductase, EC 1.1.1.25, 1.1.1.282
   H(+) + NADPH + 3-Dehydroshikimate ⇌ NADP(+) + shikimate  (intracellular)
   Genes: B595_0834
   KEGG R02413

7. Shikimate:pyrroloquinoline-quinone 3-oxidoreductase, EC 1.1.5.8, 1.1.99.25
   3-Dehydroshikimate + pyrroloquinoline quinol(3-) ⇌ pyrroloquinoline quinone + shikimate  (intracellular)
   Genes: B595_0834
   KEGG R02415

8. shikimate:NAD+ 3-oxidoreductase, EC 1.1.1.-, 1.1.1.25, 1.1.1.282
   H(+) + NADH(2-) + 3-Dehydroshikimate ⇌ shikimate + NAD(+)  (intracellular)
   Genes: B595_0834
   KEGG R06847

9. 3-Dehydroquinate hydro-lyase, EC 4.2.1.10
   H2O + 3-Dehydroshikimate ⇌ (-)-3-dehydroquinate  (intracellular)
   Genes: B595_0834
   KEGG R03084

Subsystem: Phenylalanine, tyrosine and tryptophan biosynthesis